TRANSPORT, ENDOPLASMIC RETICULAR in an organism or community that the file does not name
Subsystem of reduced_model_CF_WT_P2_Bio143 (LewisLabUCSD/iCHO3K), a genome-scale metabolic model of an organism or community that the file does not name. It holds 133 reactions and 39 genes.

reaction | equation | compartment | EC | gene rule | PMID
ACCOAtr: acetyl-coa transport | acetyl-coa [cytosol] <-> acetyl-coa [endoplasmic reticulum] | several | - | Slc33a1 | -
AHCYStr: S-Adenosyl-L-homocysteine intracellular diffusion | s-adenosyl-l-homocysteine [cytosol] <-> s-adenosyl-l-homocysteine [endoplasmic reticulum] | several | - | - | -
AMETr: S-Adenosyl-L-methionine intracellular diffusion | s-adenosyl-l-methionine [cytosol] <-> s-adenosyl-l-methionine [endoplasmic reticulum] | several | - | - | -
ARACHCOAtr: fatty acyl-CoA transport via diffusion | arachidyl coenzyme a [cytosol] <-> arachidyl coenzyme a [endoplasmic reticulum] | several | - | Slc27a1 or Slc27a4 or Cd36 | -
HMR_2838: Carnitine O-Acetyltransferase | CoA + eicosanoylcarnitine <-> arachidyl coenzyme a + l-carnitine | endoplasmic reticulum | - | Crat | -
HMR_2817: HMR 2817 | l-carnitine [cytosol] + o-octadecanoyl-r-carnitine [endoplasmic reticulum] <-> l-carnitine [endoplasmic reticulum] + stearoylcarnitine [cytosol] | several | - | LOC100755796 | -
HMR_2819: Carnitine O-Acetyltransferase | CoA + o-octadecanoyl-r-carnitine <-> l-carnitine + stearoyl-coa (n-c18:0coa) | endoplasmic reticulum | - | Crat | -
HMR_2821: HMR 2821 | l-carnitine [cytosol] + l-oleoylcarnitine [endoplasmic reticulum] <-> l-carnitine [endoplasmic reticulum] + octadecenoyl carnitine [cytosol] | several | - | LOC100755796 | -
HMR_2823 | l-carnitine [cytosol] + Vaccenyl carnitine [endoplasmic reticulum] <-> l-carnitine [endoplasmic reticulum] + Vaccenyl carnitine [cytosol] | several | - | LOC100755796 | -
HMR_2824: Carnitine O-Acetyltransferase | CoA + Vaccenyl carnitine <-> cis-vaccenoyl CoA + l-carnitine | endoplasmic reticulum | - | Crat | -
HMR_2827: Carnitine O-Acetyltransferase | CoA + l-oleoylcarnitine <-> l-carnitine + octadecenoyl-coa (n-c18:1coa) | endoplasmic reticulum | - | Crat | -
HMR_2837 | l-carnitine [cytosol] + eicosanoylcarnitine [endoplasmic reticulum] <-> l-carnitine [endoplasmic reticulum] + arachidyl carnitine [cytosol] | several | - | LOC100755796 | -
HMR_2839 | l-carnitine [cytosol] + eicosenoylcarnitine(9) [endoplasmic reticulum] <-> l-carnitine [endoplasmic reticulum] + eicosenoylcarnitine(9) [cytosol] | several | - | LOC100755796 | -
HMR_2840: Carnitine O-Acetyltransferase | 11-cis-eicosenoyl-coa + l-carnitine <-> CoA + eicosenoylcarnitine(9) | endoplasmic reticulum | - | Crat | -
HMR_2851: HMR 2851 | l-carnitine [cytosol] + docosanoylcarnitine [endoplasmic reticulum] <-> l-carnitine [endoplasmic reticulum] + docosanoylcarnitine [cytosol] | several | - | LOC100755796 | -
HMR_2852: Carnitine O-Acetyltransferase | CoA + docosanoylcarnitine <-> docosanoyl coenzyme a + l-carnitine | endoplasmic reticulum | - | Crat | -
HMR_2853 | l-carnitine [cytosol] + docosenoylcarnitine [endoplasmic reticulum] <-> l-carnitine [endoplasmic reticulum] + docosenoylcarnitine [cytosol] | several | - | LOC100755796 | -
HMR_2854: Carnitine O-Acetyltransferase | Docosenoyl-CoA + l-carnitine <-> CoA + docosenoylcarnitine | endoplasmic reticulum | - | Crat | -
HMR_2857: HMR 2857 | l-carnitine [cytosol] + octadecatrienoylcarnitine [endoplasmic reticulum] <-> l-carnitine [endoplasmic reticulum] + octadecatrienoylcarnitine [cytosol] | several | - | LOC100755796 | -
HMR_2859: Carnitine O-Acetyltransferase | CoA + octadecatrienoylcarnitine <-> l-carnitine + (9Z,12Z,15Z-Octadecatrienoyl) coenzyme A | endoplasmic reticulum | - | Crat | -
HMR_2861: HMR 2861 | l-carnitine [endoplasmic reticulum] + stearidonyl carnitine [cytosol] <-> l-carnitine [cytosol] + 6z,9z,12z,15z-octadecatetraenoylcarnitine [endoplasmic reticulum] | several | - | LOC100755796 | -
HMR_2863 | l-carnitine [endoplasmic reticulum] + eicosatetranoyl carnitine [cytosol] <-> l-carnitine [cytosol] + 8z,11z,14z,17z-eicosatetraenoylcarnitine [endoplasmic reticulum] | several | - | LOC100755796 | -
HMR_2865: HMR 2865 | l-carnitine [endoplasmic reticulum] + O-timnodonyl-L-carnitine [cytosol] <-> l-carnitine [cytosol] + O-timnodonyl-L-carnitine [endoplasmic reticulum] | several | - | LOC100755796 | -
HMR_2867 | l-carnitine [endoplasmic reticulum] + clupanodonyl carnitine [cytosol] <-> l-carnitine [cytosol] + clupanodonyl carnitine [endoplasmic reticulum] | several | - | LOC100755796 | -
HMR_2868: Carnitine O-Acetyltransferase | clupanodonyl coa + l-carnitine <-> CoA + clupanodonyl carnitine | endoplasmic reticulum | - | Crat | -
HMR_2869 | l-carnitine [cytosol] + docosahexaenoylcarnitine [endoplasmic reticulum] <-> l-carnitine [endoplasmic reticulum] + cervonyl carnitine [cytosol] | several | - | LOC100755796 | -
HMR_2862: Carnitine O-Acetyltransferase | stearidonyl coenzyme a + l-carnitine <-> CoA + 6z,9z,12z,15z-octadecatetraenoylcarnitine | endoplasmic reticulum | - | Crat | -
HMR_2864: Carnitine O-Acetyltransferase | eicosatetranoyl coenzyme a + l-carnitine <-> CoA + 8z,11z,14z,17z-eicosatetraenoylcarnitine | endoplasmic reticulum | - | Crat | -
HMR_2866: Carnitine O-Acetyltransferase | timnodonyl coenzyme a + l-carnitine <-> CoA + O-timnodonyl-L-carnitine | endoplasmic reticulum | - | Crat | -
HMR_2870: Carnitine O-Acetyltransferase | cervonyl coenzyme a + l-carnitine <-> CoA + docosahexaenoylcarnitine | endoplasmic reticulum | - | Crat | -
HMR_2875 | l-carnitine [endoplasmic reticulum] + 10z,13z,16z,19z-docosatetraenoylcarnitine [cytosol] <-> l-carnitine [cytosol] + 10z,13z,16z,19z-docosatetraenoylcarnitine [endoplasmic reticulum] | several | - | LOC100755796 | -
HMR_2876: Carnitine O-Acetyltransferase | 10z,13z,16z,19z-docosatetraenoyl coenzyme a + l-carnitine <-> CoA + 10z,13z,16z,19z-docosatetraenoylcarnitine | endoplasmic reticulum | - | Crat | -
HMR_2878 | l-carnitine [endoplasmic reticulum] + 12z,15z,18z,21z-tetracosatetraenoylcarnitine [cytosol] <-> l-carnitine [cytosol] + 12z,15z,18z,21z-tetracosatetraenoylcarnitine [endoplasmic reticulum] | several | - | LOC100755796 | -
HMR_2879: Carnitine O-Acetyltransferase | all-cis-12,15,18,21-tetracosatetraenoyl-coa + l-carnitine <-> CoA + 12z,15z,18z,21z-tetracosatetraenoylcarnitine | endoplasmic reticulum | - | Crat | -
HMR_2884: HMR 2884 | l-carnitine [cytosol] + gamma-linolenoylcarnitine [endoplasmic reticulum] <-> l-carnitine [endoplasmic reticulum] + gamma-linolenyl carnitine [cytosol] | several | - | LOC100755796 | -
HMR_2886: Carnitine O-Acetyltransferase | CoA + gamma-linolenoylcarnitine <-> l-carnitine + gamma-linolenoyl-coa | endoplasmic reticulum | - | Crat | -
HMR_2888: HMR 2888 | l-carnitine [cytosol] + O-dihomo-gamma-linolenyl-L-carnitine [endoplasmic reticulum] <-> l-carnitine [endoplasmic reticulum] + O-dihomo-gamma-linolenyl-L-carnitine [cytosol] | several | - | LOC100755796 | -
HMR_2890: Carnitine O-Acetyltransferase | CoA + O-dihomo-gamma-linolenyl-L-carnitine <-> dihomo-gamma-linolenyl coenzyme a + l-carnitine | endoplasmic reticulum | - | Crat | -
HMR_2897: Carnitine O-Acetyltransferase | adrenyl coenzyme a + l-carnitine <-> CoA + Docosa-4,7,10,13,16-pentaenoyl carnitine | endoplasmic reticulum | - | Crat | -
HMR_2899: Carnitine O-Acetyltransferase | docosa-4,7,10,13,16-pentaenoyl coenzyme a + l-carnitine <-> CoA + Docosa-4,7,10,13,16-pentaenoyl carnitine | endoplasmic reticulum | - | Crat | -
HMR_2900 | l-carnitine [cytosol] + 11z,14z-eicosadienoylcarnitine [endoplasmic reticulum] <-> l-carnitine [endoplasmic reticulum] + 11z,14z-eicosadienoylcarnitine [cytosol] | several | - | LOC100755796 | -
HMR_2901: Carnitine O-Acetyltransferase | (11z,14z)-icosadienoyl coenzyme a + l-carnitine <-> CoA + 11z,14z-eicosadienoylcarnitine | endoplasmic reticulum | - | Crat | -
HMR_2904 | l-carnitine [endoplasmic reticulum] + 10z,13z,16z-docosatrienoylcarnitine [cytosol] <-> l-carnitine [cytosol] + 10z,13z,16z-docosatrienoylcarnitine [endoplasmic reticulum] | several | - | LOC100755796 | -
HMR_2905: Carnitine O-Acetyltransferase | 10z,13z,16z-docosatrienoyl coenzyme a + l-carnitine <-> CoA + 10z,13z,16z-docosatrienoylcarnitine | endoplasmic reticulum | - | Crat | -
HMR_2910 | l-carnitine [cytosol] + Tetracosanoyl-carnitine [endoplasmic reticulum] <-> l-carnitine [endoplasmic reticulum] + Tetracosanoyl-carnitine [cytosol] | several | - | LOC100755796 | -
HMR_2911: Carnitine O-Acetyltransferase | CoA + Tetracosanoyl-carnitine <-> Lignoceroyl coenzyme A + l-carnitine | endoplasmic reticulum | - | Crat | -
HMR_2913 | l-carnitine [endoplasmic reticulum] + nervonyl carnitine; cis-15-tetracosenoyl carnitin 24:1 cis, [cytosol] <-> l-carnitine [cytosol] + 15z-tetracosenoylcarnitine [endoplasmic reticulum] | several | - | LOC100755796 | -
HMR_2916 | l-carnitine [cytosol] + hexacosanoylcarnitine [endoplasmic reticulum] <-> l-carnitine [endoplasmic reticulum] + hexacosanoyl carnitine [cytosol] | several | - | LOC100755796 | -
HMR_2914: Carnitine O-Acetyltransferase | nervonyl coenzyme a + l-carnitine <-> CoA + 15z-tetracosenoylcarnitine | endoplasmic reticulum | - | Crat | -
HMR_2917: Carnitine O-Acetyltransferase | CoA + hexacosanoylcarnitine <-> hexacosanoyl coa n c260coa c47h82n7o17p3s + l-carnitine | endoplasmic reticulum | - | Crat | -
HMR_2922 | l-carnitine [endoplasmic reticulum] + tetracosapentaenoyl carnitine 3 [cytosol] <-> l-carnitine [cytosol] + 9z,12z,15z,18z,21z-tetracosapentaenoylcarnitine [endoplasmic reticulum] | several | - | LOC100755796 | -
HMR_2925 | l-carnitine [endoplasmic reticulum] + tetracosatetraenoyl carnitine [cytosol] <-> l-carnitine [cytosol] + 9z,12z,15z,18z-tetracosatetraenoylcarnitine [endoplasmic reticulum] | several | - | LOC100755796 | -
HMR_2928 | l-carnitine [endoplasmic reticulum] + tetracosapentaenoyl carnitine 6 [cytosol] <-> l-carnitine [cytosol] + 6z,9z,12z,15z,18z-tetracosapentaenoylcarnitine [endoplasmic reticulum] | several | - | LOC100755796 | -
HMR_2930: Carnitine O-Palmitoyltransferase | l-carnitine + tetracosahexaenoyl coenzyme a <-> CoA + 6z,9z,12z,15z,18z,21z-tetracosahexaenoylcarnitine | cytosol | - | Cpt1a or Cpt1c or Cpt1b | -
HMR_2931 | l-carnitine [endoplasmic reticulum] + 6z,9z,12z,15z,18z,21z-tetracosahexaenoylcarnitine [cytosol] <-> l-carnitine [cytosol] + 6z,9z,12z,15z,18z,21z-tetracosahexaenoylcarnitine [endoplasmic reticulum] | several | - | LOC100755796 | -
HMR_2932: Carnitine O-Acetyltransferase | tetracosahexaenoyl coenzyme a + l-carnitine <-> CoA + 6z,9z,12z,15z,18z,21z-tetracosahexaenoylcarnitine | endoplasmic reticulum | - | Crat | -
r0995: carnitine/acyl carnitine translocase, ER | l-carnitine [cytosol] + o acetylcarnitine c9h17no4 [endoplasmic reticulum] <-> o acetylcarnitine c9h17no4 [cytosol] + l-carnitine [endoplasmic reticulum] | several | - | Slc25a20 | -
HMR_2923: Carnitine O-Acetyltransferase | tetracosapentaenoyl coenzyme a, n-3 + l-carnitine <-> CoA + 9z,12z,15z,18z,21z-tetracosapentaenoylcarnitine | endoplasmic reticulum | - | Crat | -
HMR_2926: Carnitine O-Acetyltransferase | tetracosatetraenoyl coenzyme a + l-carnitine <-> CoA + 9z,12z,15z,18z-tetracosatetraenoylcarnitine | endoplasmic reticulum | - | Crat | -
HMR_2929: Carnitine O-Acetyltransferase | tetracosapentaenoyl coenzyme a, n-6 + l-carnitine <-> CoA + 6z,9z,12z,15z,18z-tetracosapentaenoylcarnitine | endoplasmic reticulum | - | Crat | -
r1002: carnitine/acyl carnitine translocase, ER | l-carnitine [cytosol] + linoleyl carnitine [endoplasmic reticulum] <-> l-carnitine [endoplasmic reticulum] + linoleyl carnitine [cytosol] | several | - | - | -
r1004: carnitine/acyl carnitine translocase, ER | l-carnitine [cytosol] + Malonylcarnitine [endoplasmic reticulum] <-> l-carnitine [endoplasmic reticulum] + Malonylcarnitine [cytosol] | several | - | - | -
r2508: Utilized transport | hexadecanoate (n-c16:0) [cytosol] + l-carnitine [endoplasmic reticulum] <-> l-carnitine [cytosol] + hexadecanoate (n-c16:0) [endoplasmic reticulum] | several | - | - | -
r2514: Utilized transport | hexadecenoate (n-c16:1) [cytosol] + l-carnitine [endoplasmic reticulum] <-> l-carnitine [cytosol] + hexadecenoate (n-c16:1) [endoplasmic reticulum] | several | - | - | -
ARACHDCOAtr: fatty acyl-CoA transport via diffusion | c20:4-coa [cytosol] <-> c20:4-coa [endoplasmic reticulum] | several | - | Slc27a1 or Slc27a4 or Cd36 | -
ATP2ter: AMP/ATP transporter, endoplasmic reticulum | atp c10h12n5o13p3 [cytosol] + amp c10h12n5o7p [endoplasmic reticulum] <-> amp c10h12n5o7p [cytosol] + atp c10h12n5o13p3 [endoplasmic reticulum] | several | - | - | -
CBPter: carbamoyl phosphate transport, endoplasmic reticulum | diphosphate [cytosol] + phosphate [cytosol] + carbamoyl phosphate [cytosol] <-> carbamoyl phosphate [endoplasmic reticulum] + phosphate [endoplasmic reticulum] + diphosphate [endoplasmic reticulum] | several | - | - | -
CERT1rt: ceramide transport protein | n-acylsphingosine [cytosol] <-> n-acylsphingosine [endoplasmic reticulum] | several | - | Cert1 | -
CHOLtr: choline intracellular transport | choline c5h14no [endoplasmic reticulum] <-> choline c5h14no [cytosol] | several | - | - | -
CHSTEROLtrc: transport of cholesterol into the cytosol | chsterol c [endoplasmic reticulum] <-> chsterol c [cytosol] | several | - | Stard3 | -
CO2ter: CO2 endoplasmic reticular transport via diffusion | co2 [cytosol] <-> co2 [endoplasmic reticulum] | several | - | - | -
CRVNCOAtr: fatty acyl-CoA transport via diffusion | cervonyl coenzyme a [endoplasmic reticulum] <-> cervonyl coenzyme a [cytosol] | several | - | - | -
DAG_HSter: diacylglycerol ER export | Diacylglycerol [endoplasmic reticulum] -> Diacylglycerol [cytosol] | several | - | - | -
DCSPTN1COAtr: fatty acyl-CoA transport via diffusion | docosa-4,7,10,13,16-pentaenoyl coenzyme a [cytosol] <-> docosa-4,7,10,13,16-pentaenoyl coenzyme a [endoplasmic reticulum] | several | - | - | -
DHEAtr: Dehydroepiandrosterone transport | dehydroepiandrosterone [endoplasmic reticulum] <-> dehydroepiandrosterone [cytosol] | several | - | - | -
EBASTINEOHtr: xenobiotic transport | hydroxylated ebastine [endoplasmic reticulum] <-> hydroxylated ebastine [cytosol] | several | - | Abcb1 | -
EBASTINEtr: xenobiotic transport | ebastine c [endoplasmic reticulum] <-> ebastine c [cytosol] | several | - | Abcb1 | -
EDRxns035 | (5z,9e,14z)-(8xi,11r,12s)-11,12-epoxy-8-hydroxyicosa-5,9,14-trienoate [endoplasmic reticulum] <-> (5z,9e,14z)-(8xi,11r,12s)-11,12-epoxy-8-hydroxyicosa-5,9,14-trienoate [extracellular space] | several | - | Slc27a1 | -
ESTRADIOLGLCtr: glucuronidated compound transport | 17beta-estradiol 3-glucosiduronic acid [cytosol] <-> 17beta-estradiol 3-glucosiduronic acid [endoplasmic reticulum] | several | - | - | -
FADH2tru: FADH2 transporter, endoplasmic reticulum | FADH2 [cytosol] -> FADH2 [endoplasmic reticulum] | several | - | - | -
FADtru: FAD transporter, endoplasmic reticulum | FAD [endoplasmic reticulum] -> FAD [cytosol] | several | - | - | -
FORtr: FOR transporter, endoplasmic reticulum | formate [cytosol] <-> formate [endoplasmic reticulum] | several | - | - | -
G6Pt6er: glucose 6-phosphate, inorganic phosphate antiport, endoplasmic reticular transport | phosphate [endoplasmic reticulum] + d-glucose 6-phosphate [cytosol] <-> phosphate [cytosol] + d-glucose 6-phosphate [endoplasmic reticulum] | several | - | Slc37a1 or Slc37a4 or Slc37a2 | -
G6Pter: glucose 6-phosphate endoplasmic reticular transport via diffusion | d-glucose 6-phosphate [cytosol] <-> d-glucose 6-phosphate [endoplasmic reticulum] | several | - | Slc37a3 or Slc37a4 | -
GDPtr: GDP cytosol - ER transport | gdp c10h12n5o11p2 [cytosol] <-> GDP [endoplasmic reticulum] | several | - | - | -
GLCURter: glucuronate transport, endoplasmic reticulum | d-glucuronate [cytosol] -> d-glucuronate [endoplasmic reticulum] | several | - | - | -
GLUtr: intracellular transport | l-glutamate(1-) [cytosol] <-> l-glutamate(1-) [endoplasmic reticulum] | several | - | - | -
GTHRDtr: glutathione transport via diffusion | reduced glutathione [cytosol] <-> reduced glutathione [endoplasmic reticulum] | several | - | - | -
GULNter: L-gulonate endoplasmic reticular export | l-gulonate [endoplasmic reticulum] -> l-gulonate [cytosol] | several | - | - | -
HMR_1392: Prostaglandin-Endoperoxide Synthase | 2 H+ [cytosol] + prostaglandin g1 [cytosol] <-> h2o [endoplasmic reticulum] + prostaglandin h1 [cytosol] | several | - | Ptgs2 or Ptgs1 | -
HMR_7198: Transport of Protein-linked serine residue (glycosaminoglycan attachment site), Endoplasmic Reticulum | protein-linked serine residue (glycosaminoglycan attachment site) [lysosome] <-> protein-linked serine residue (glycosaminoglycan attachment site) [endoplasmic reticulum] | several | - | - | -
LEUKTRA4tr: leukotriene intracellular transport | leukotriene a4 cytosol [cytosol] <-> leukotriene a4 cytosol [endoplasmic reticulum] | several | - | - | -
LEUKTRD4tr: leukotriene intracellular transport | leukotriene d4 er [cytosol] <-> leukotriene d4 er [endoplasmic reticulum] | several | - | - | -
NH4tr: Ammonia Er Transport, Diffusion | ammonium [endoplasmic reticulum] <-> ammonium [cytosol] | several | - | - | -
O2ter: O2 transport, endoplasmic reticulum | o2 [cytosol] <-> o2 [endoplasmic reticulum] | several | - | - | -
PEHSFABPe: Transport of Lysophosphatidylethanolamine | 2 phosphatidylethanolamine [cytosol] <-> 2 phosphatidylethanolamine [endoplasmic reticulum] | several | - | Fabp1 | -
PIter: phosphate transport, endoplasmic reticulum | phosphate [endoplasmic reticulum] <-> phosphate [cytosol] | several | - | Slc37a4 | -
RETNtr: retinoic acid transport in ER | retinoate [cytosol] -> retinoate [endoplasmic reticulum] | several | - | - | -
RETNtr2: retinoic acid transport in ER (13-cis) | 13-cis-retinoate [cytosol] -> 13-cis-retinoate [endoplasmic reticulum] | several | - | - | -
Rtotalter: Fatty Acid Intracellular Transport | rtotal c [cytosol] <-> r total [endoplasmic reticulum] | several | - | - | -
SPH1Ptr: sph1p intracellular transport | sphinganine 1 phosphate c18h39no5p [cytosol] <-> sphinganine 1 phosphate c18h39no5p [endoplasmic reticulum] | several | - | - | -
SPHINGStr: sphingosine intracellular transport | sphingosine cytosol [cytosol] <-> sphingosine cytosol [endoplasmic reticulum] | several | - | - | -
SPHS1Ptr: sphingosine-1-phosphate transport | sphingosine 1-phosphate [cytosol] <-> sphingosine 1-phosphate [endoplasmic reticulum] | several | - | Spns1 or Spns2 or Spns3 | -
SameRxns110 | phosphatidylinositol 4,5-bisphosphate [endoplasmic reticulum] <-> phosphatidylinositol 4,5-bisphosphate [cytosol] | several | - | - | -
SameRxns129 | acetate [endoplasmic reticulum] <-> acetate [extracellular space] | several | - | - | -
SameRxns166 | all-trans-retinol [extracellular space] -> all-trans-retinol [endoplasmic reticulum] | several | - | - | -
TXB2tr: Thromboxane B2 transport | thromboxane-b2 [cytosol] <-> thromboxane b2 [endoplasmic reticulum] | several | - | Slc22a1 or Slc22a2 or Slc22a3 | -
XOLTRI24tc: 24 trihydroxy cholesterol transport | 7-alpha,24(s)-dihydroxycholesterol [endoplasmic reticulum] <-> 7-alpha,24(s)-dihydroxycholesterol [cytosol] | several | - | - | -
r0826: Transport reaction | myo-inositol [cytosol] -> myo-inositol [endoplasmic reticulum] | several | - | - | -
r0840: Free diffusion | alpha-d-ribose 5-phosphate [cytosol] <-> alpha-d-ribose 5-phosphate [endoplasmic reticulum] | several | - | - | -
r0960: Resistance-Nodulation-Cell Division (RND) TCDB:2.A.65.1.1 | bilirubin cytosol [cytosol] + sodium [cytosol] <-> bilirubin cytosol [endoplasmic reticulum] + sodium [endoplasmic reticulum] | several | - | Cp | -
r1010: Postulated transport reaction | n-[(r)-pantothenoyl]-l-cysteinate [cytosol] <-> n-[(r)-pantothenoyl]-l-cysteinate [mitochondrion] | several | - | - | -
r2506: Utilized transport | phosphate [cytosol] + sodium [cytosol] <-> phosphate [endoplasmic reticulum] + sodium [endoplasmic reticulum] | several | - | - | -
EANDRSTRNtr: Transport of 16Alpha-Hydroxydehydroepiandrosterone, Endoplasmatic Reticulum | atp c10h12n5o13p3 [cytosol] + h2o [cytosol] + 16alpha-hydroxydehydroepiandrosterone [endoplasmic reticulum] -> H+ [cytosol] + phosphate [cytosol] + adp c10h12n5o10p2 [cytosol] + 16alpha-hydroxydehydroepiandrosterone [cytosol] | several | - | Slc22a11 | -
PHCRMter: Phytoceramide Transport, Endoplasmatic Reticulum | phytoceramide [cytosol] -> phytoceramide [endoplasmic reticulum] | several | - | Mtmr3 | -
DHCRMter: Dihydroceramide Transport, Endoplasmatic Reticulum | dihydroceramide [cytosol] -> dihydroceramide [endoplasmic reticulum] | several | - | - | -
ACER12r: Alkaline Ceramidase 1 (Acer1) Or Alkaline Ceramidase 3 (Acer3) | h2o + dihydroceramide -> r total + sphinganine c18h40no2 | endoplasmic reticulum | - | Acer1 or Acer3 | -
SPHGNtr: sphinganine intracellular transport | sphinganine c18h40no2 [endoplasmic reticulum] <-> sphinganine c18h40no2 [cytosol] | several | - | - | -
3OXDHGLtr: Transport of 3-oxo-dihomo-gama-linolenoyl-coa, Endoplasmatic Reticulum | 3-oxo-dihomo-gama-linolenoyl-coa [cytosol] <-> 3-oxo-dihomo-gama-linolenoyl-coa [endoplasmic reticulum] | several | - | - | -
HEXDIAC: Transport of hexadecanediocacid, endoplasmic reticulum | hexadecanediocacid [cytosol] <-> hexadecanediocacid [endoplasmic reticulum] | several | - | - | -
HMR_9627: HMR 9627 | galactosyl glucosyl ceramide [endoplasmic reticulum] <-> galactosyl glucosyl ceramide [cytosol] | several | - | - | -
PHSPHINGStr: Phytosphingosine Transport, from Er to Cytosol (Flippase?) | phytosphingosine [endoplasmic reticulum] -> phytosphingosine [cytosol] | several | - | - | -
SSQ23EPXtrc: Transport of squalene 2,3-epoxide to the cytosol | s squalene 2 3 epoxide c30h50o [endoplasmic reticulum] <-> squalene 2,3-epoxide [cytosol] | several | - | - | -
BiGGRxn56 | atp c10h12n5o13p3 [cytosol] + h2o [cytosol] + calcium(2+) [endoplasmic reticulum] <-> H+ [cytosol] + phosphate [cytosol] + adp c10h12n5o10p2 [cytosol] + calcium [cytosol] | several | - | Atp2a2 or Atp2a1 or Atp2c1 or Atp2c2 | -
CAATPaser: Calcium ATPase, endoplasmic reticulum | atp c10h12n5o13p3 [cytosol] + h2o [cytosol] + 2 calcium [cytosol] -> phosphate [cytosol] + adp c10h12n5o10p2 [cytosol] + H+ [endoplasmic reticulum] + 2 calcium(2+) [endoplasmic reticulum] | several | - | Atp2a3 | -
GDPFUCtr: GDPFuc ER transport via GMP antiport | gdp-l-fucose [cytosol] + gmp(3-) [endoplasmic reticulum] <-> gdp-l-fucose [endoplasmic reticulum] + gmp c10h12n5o8p [cytosol] | several | - | - | -
GMPtr: GMP transport (ER) | gmp c10h12n5o8p [cytosol] <-> gmp(3-) [endoplasmic reticulum] | several | - | - | -
HMR_6385: HMR 6385 | udpgalactose [cytosol] + ump c9h11n2o9p [endoplasmic reticulum] -> ump c9h11n2o9p [cytosol] + udpgalactose [endoplasmic reticulum] | several | - | Slc35a2 | -
UDPGLCAter: UDPGlcA endoplasmic reticulum transport via UMP antiport | ump c9h11n2o9p [cytosol] + udp-d-glucuronate [endoplasmic reticulum] <-> udp-d-glucuronate [cytosol] + ump c9h11n2o9p [endoplasmic reticulum] | several | - | Slc35d1 | -
UDPGLCter: UDP-Glc endoplasmic reticulum transport via CMP antiport | udpglucose [cytosol] + ump c9h11n2o9p [endoplasmic reticulum] <-> ump c9h11n2o9p [cytosol] + udpglucose [endoplasmic reticulum] | several | - | - | -
UDPXYLter: UDP-Xyl endoplasmic reticular transport via CMP antiport | ump c9h11n2o9p [endoplasmic reticulum] + udp-d-xylose [cytosol] <-> ump c9h11n2o9p [cytosol] + udp-d-xylose [endoplasmic reticulum] | several | - | - | -
UGALNACter: UDP-GalNAc endoplasmic reticulum transport via CMP antiport | ump c9h11n2o9p [endoplasmic reticulum] + udp-n-acetyl-d-galactosamine [cytosol] <-> ump c9h11n2o9p [cytosol] + udp-n-acetyl-d-galactosamine(2-) [endoplasmic reticulum] | several | - | Slc35d1 | -
r0845: Drug/Metabolite Transporter (DMT) TCDB:2.A.7.12.7 | udp-n-acetyl-d-glucosamine [cytosol] + ump c9h11n2o9p [endoplasmic reticulum] -> udp-n-acetyl-d-glucosamine [endoplasmic reticulum] + ump c9h11n2o9p [cytosol] | several | - | Slc35a3 | -